Lactobacillus rhamnosus strain 4B15 (Tjmoutinho/Lactobacillus): Arginine and proline metabolism
Organism: Lacticaseibacillus rhamnosus
12 reactions and 10 genes.
The model file names no subsystems; reactions are grouped by the subsystem or pathway that their identifiers have in BiGG, VMH, KEGG or MetaCyc, so a group may be only a fragment of its pathway.

1. ATP:L-glutamate 5-phosphotransferase, EC 2.7.2.11
   ATP + L-Glutamate <-> ADP + L-Glutamyl 5-phosphate  (cytosol)
   Genes: 47715_._288_._peg_._2079

2. L-glutamate-5-semialdehyde:NADP+ 5-oxidoreductase (phosphorylating), EC 1.2.1.41
   NADPH + H+ + L-Glutamyl 5-phosphate -> NADP + Phosphate + L-Glutamate5-semialdehyde  (cytosol)
   Genes: 47715_._288_._peg_._2080

3. L-glutamate 5-semialdehyde dehydratase (spontaneous)
   L-Glutamate5-semialdehyde -> H2O + H+ + 1-Pyrroline-5-carboxylate  (cytosol)

4. L-Proline:NADP+ 5-oxidoreductase, EC 1.5.1.2
   NADP + L-Proline <-> NADPH + 2 H+ + 1-Pyrroline-5-carboxylate  (cytosol)
   Genes: 47715_._288_._peg_._2606

5. L-Proline:NAD+ 5-oxidoreductase, EC 1.5.1.2
   NAD + L-Proline <-> NADH + 2 H+ + 1-Pyrroline-5-carboxylate  (cytosol)
   Genes: 47715_._288_._peg_._2606

6. L-Ornithine:2-oxo-acid aminotransferase, EC 2.6.1.13
   L-Glutamate + L-Glutamate5-semialdehyde -> 2-Oxoglutarate + Ornithine  (cytosol)

7. L-ornithine carboxy-lyase (putrescine-forming), EC 4.1.1.17
   Ornithine + H+ -> CO2 + Putrescine  (cytosol)
   Genes: 47715_._288_._peg_._2778 or 47715_._288_._peg_._1341

8. L-Arginine:4-aminobutanoate amidinotransferase, EC 2.1.4.1
   L-Arginine + GABA <-> Ornithine + 4-Guanidinobutanoate  (cytosol)
   Genes: 47715_._288_._peg_._1019 or 47715_._288_._peg_._1039 or 47715_._288_._peg_._1717

9. gamma-glutamyl-gamma aminobutyric acid dehydrogenase, EC 1.2.1.-
   H2O + NADP + gamma-glutamyl-gamma-butyraldehyde -> NADPH + 2 H+ + gamma-Glutamyl-GABA  (cytosol)
   Genes: 47715_._288_._peg_._1335

10. 4-Guanidinobutanamide amidohydrolase, EC 3.5.1.4
   H2O + 4-Guanidinobutanamide -> NH3 + 4-Guanidinobutanoate  (cytosol)
   Genes: 47715_._288_._peg_._1492

11. 4-aminobutanal:NAD+ 1-oxidoreductase, EC 1.2.1.-, 1.2.1.19, 1.2.1.3
   H2O + NAD + 4-Aminobutanal -> NADH + 2 H+ + GABA  (cytosol)
   Genes: 47715_._288_._peg_._1335

12. rxn05126, EC 1.2.1.-
   H2O + NAD + gamma-glutamyl-gamma-butyraldehyde -> NADH + 2 H+ + gamma-Glutamyl-GABA  (cytosol)
   Genes: 47715_._288_._peg_._1335